# Integrated stress response (ISR) signaling pathway - Halorubrum sp. CBA1229
KEGG pathway halq04156
Organism: Halorubrum sp. CBA1229 (Prokaryotes > Archaea > Methanobacteriota > Halorubrum)
Derived from the reference map by orthology, which does not show that the pathway is active here.
Class: Cellular Processes > Cell growth and death

Genes
- Hrr1229_000135: translation initiation factor IF-2 subunit alpha [K03237]
- Hrr1229_000590: translation initiation factor IF-2 subunit beta [K03238]
- Hrr1229_009005: translation initiation factor IF-2 subunit gamma [K03242]
- Hrr1229_009545: translation initiation factor eIF-2B [K03680]
- Hrr1229_000585: tRNA-Met [K14230]
- Hrr1229_001555: tRNA-Met [K14230]
- Hrr1229_004630: tRNA-Ile [K14230]
- Hrr1229_010500: tRNA-Met [K14230]
- dnaK (Hrr1229_003445): molecular chaperone DnaK [K04043]
- Hrr1229_004470: thermosome subunit [K04077; EC 5.6.1.7]
- Hrr1229_007245: thermosome subunit [K04077; EC 5.6.1.7]
